One subsystem of ecoli_k12_genome (kshitijtandon/fisabio-gapseq-workshop), a genome-scale metabolic model of an organism or community that the file does not name: 6 reactions and 1 gene.

- ATP + NAD -> H+ + ADP + NADP in the cytosol. ATP:NAD+ 2'-phosphotransferase (EC 2.7.1.23), encoded by NP_417105.1. KEGG R00104; MetaNetX MNXR101882.
- NAD + GTP -> H+ + NADP + GDP in the cytosol. NAD kinase (GTP) (EC 2.7.1.23), encoded by NP_417105.1.
- NAD + dATP -> H+ + NADP + dADP in the cytosol. NAD kinase (dATP) (EC 2.7.1.23), encoded by NP_417105.1.
- NAD + dGTP -> H+ + NADP + dGDP in the cytosol. NAD kinase (dGTP) (EC 2.7.1.23), encoded by NP_417105.1.
- NAD + dCTP -> H+ + NADP + dCDP in the cytosol. NAD kinase (dCTP) (EC 2.7.1.23), encoded by NP_417105.1.
- NAD + TTP -> H+ + NADP + dTDP in the cytosol. NAD kinase (dTTP) (EC 2.7.1.23), encoded by NP_417105.1.

Subsystem: PWY-8148